One subsystem of Path2Models BMID000000142234, a genome-scale metabolic model of Mannheimia haemolytica M42548: 7 reactions and 8 genes.
The model assigns no subsystems; reactions are grouped by the KEGG pathway of their KEGG reaction, so a group may be only a fragment of its pathway. Arrows are two-way because the pipeline did not curate directions.

- 2 H(+) + 3 H2O + 3 NADP(+) + hydrogen selenide <=> 5 H(+) + selenous acid + 3 NADPH in the intracellular. Hydrogen selenide:NADP+ oxidoreductase (EC 1.8.1.2, 1.8.1.9), encoded by MHH_c27680. KEGG R03596.
- H2O + ATP + hydrogen selenide <=> H(+) + selenophosphate + AMP + phosphate in the intracellular. ATP:selenide, water phosphotransferase (EC 2.7.9.3), encoded by MHH_c13320. KEGG R03595.
- H(+) + phosphate + L-selenocysteinyl-tRNA(Sec) <=> selenophosphate + L-seryl-tRNA(Sec) in the intracellular. selenophosphate:L-seryl-tRNASec selenium transferase (EC 2.9.1.1), encoded by MHH_c06070. KEGG R08219.
- diphosphate(3-) + AMP + Sem-tRNA(Met) <=> L-selenomethionine + ATP + tRNA(Met) in the intracellular. Selenomethionine:tRNAMet ligase (AMP-forming) (EC 6.1.1.10), encoded by MHH_c13830. KEGG R04773.
- 5 H(+) + L-selenomethionine + tetrahydropteroyltri-L-glutamate(4-) <=> 5 H(+) + selenohomocysteine + 5-methyltetrahydropteroyltri-L-glutamate(4-) in the intracellular. 5-methyltetrahydropteroyltri-L-glutamate:L-selenohomocysteine Se-methyltransferase (EC 2.1.1.13, 2.1.1.14), encoded by MHH_c12100 or MHH_c25930 or MHH_c28370. KEGG R09365.
- 2 H(+) + NH4(+) + pyruvate + selenohomocysteine <=> 2 H(+) + L-selenocystathionine + H2O in the intracellular. Selenocystathionine L-homocysteine-lyase (deaminating) (EC 4.4.1.8), encoded by MHH_c14010. KEGG R04941.
- 2 H2O + 2 NADP(+) + methylselenol <=> 2 H(+) + Methylselenic acid + 2 NADPH in the intracellular. methaneselenol:NADP+ oxidoreductase (EC 1.8.1.9), encoded by MHH_c27680. KEGG R09372.

Subsystem: Selenocompound metabolism